Membrane Metabolism in Mesorhizobium ciceri ca181
Subsystem of EMBL GEMs Mesorhizobium ciceri ca181, a genome-scale metabolic model of Mesorhizobium ciceri ca181. It holds 10 reactions and 1 gene.
The model file names no subsystems; reactions are grouped by the subsystem or pathway that their identifiers have in BiGG, VMH, KEGG or MetaCyc, so a group may be only a fragment of its pathway.

- 3 H+ + (S)-Methylmalonyl-CoA + 2 NADPH + Arachidic acid -> CO2 + CoA + H2O + 2 NADP+ + Methyl behenic acid in the cytosol. FASm220, encoded by WP_084831546.1.
- 3 H+ + (S)-Methylmalonyl-CoA + 2 NADPH + Methyl behenic acid -> CO2 + CoA + H2O + 2 NADP+ + Dimethyl lignoceric acid in the cytosol. FASm240, encoded by WP_084831546.1.
- 3 H+ + (S)-Methylmalonyl-CoA + 2 NADPH + Dimethyl lignoceric acid -> CO2 + CoA + H2O + 2 NADP+ + Tri-methyl hexacosanoate in the cytosol. FASm260, encoded by WP_084831546.1.
- 3 H+ + (S)-Methylmalonyl-CoA + 2 NADPH + Tri-methyl hexacosanoate -> CO2 + CoA + H2O + 2 NADP+ + Tetra-methyl octacosanoate in the cytosol. FASm280, encoded by WP_084831546.1.
- 2 H+ + 2 Tetra-methyl octacosanoate + Phthiocerol A -> 2 H2O + Phthiocerol dimycocerosate A (Mtb) in the cytosol. PDIMAS, no gene assigned.
- 5 L Glutamyl L alanine -> L-Alanine + 5-Oxoproline in the cytosol. GGLUCT2, no gene assigned.
- 14 H+ + 2 Malonyl-CoA + 2 (S)-Methylmalonyl-CoA + 10 NADPH + Eicosanoyl-ACP (n-C20:0) -> 2 CO2 + 4 CoA + 5 H2O + 10 NADP+ + Phthiocerol precursor bound ACP in the cytosol. PREPTHS, no gene assigned.
- H2O + Phthiocerol precursor bound ACP -> Acyl carrier protein + H+ + Phthiocerol precursor in the cytosol. PREPHACPH, no gene assigned.
- H+ + Phthiocerol precursor -> CO2 + Phthiodolone in the cytosol. PHTHDLS, no gene assigned.
- S-Adenosyl-L-methionine + NADPH + Phthiodolone -> S-Adenosyl-L-homocysteine + NADP+ + Phthiocerol A in the cytosol. PHTHS, no gene assigned.